Glyoxylate and dicarboxylate metabolism in Plasmodium falciparum (isolate Dd2)
Subsystem of Path2Models BMID000000141165, a genome-scale metabolic model of Plasmodium falciparum (isolate Dd2). It holds 8 reactions and 6 genes.
The model assigns no subsystems; reactions are grouped by the KEGG pathway of their KEGG reaction, so a group may be only a fragment of its pathway. Arrows are two-way because the pipeline did not curate directions.

reaction | equation | compartment | EC | gene rule | PMID
isocitrate hydro-lyase (cis-aconitate-forming) | H2O + cis-aconitate(3-) <-> isocitrate(3-) | intracellular | 4.2.1.3 | PFDG_02678 | -
citrate hydro-lyase (cis-aconitate-forming) | H2O + cis-aconitate(3-) <-> citrate | intracellular | 4.2.1.3, 4.2.1.4 | PFDG_02678 | -
acetyl-CoA:oxaloacetate C-acetyltransferase (thioester-hydrolysing) | H2O + acetyl-CoA(4-) + oxaloacetate <-> H(+) + CoA + citrate | intracellular | 2.3.3.1, 2.3.3.3, 4.1.3.7 | PFDG_00466 | -
Acetyl-CoA:acetyl-CoA C-acetyltransferase | CoA + acetoacetyl-CoA(4-) <-> 2 acetyl-CoA(4-) | intracellular | 2.3.1.16, 2.3.1.9 | PFDG_01010 | -
L-Glutamate:ammonia ligase (ADP-forming) | H(+) + L-glutamine zwitterion + ADP + phosphate <-> NH4(+) + ATP + L-glutamate | intracellular | 6.3.1.2 | PFDG_02972 | -
glycine synthase | glycine + (6S)-5,6,7,8-tetrahydrofolate + NAD(+) <-> NADH(2-) + CO(2) + NH4(+) + (6R)-5,10-methylenetetrahydrofolate | intracellular | 1.4.4.2, 1.8.1.4, 2.1.2.10 | PFDG_03397 | -
5,10-Methylenetetrahydrofolate:glycine hydroxymethyltransferase | (6R)-5,10-methylenetetrahydrofolate + H2O + glycine <-> L-serine + (6S)-5,6,7,8-tetrahydrofolate | intracellular | 2.1.2.1 | PFDG_00016 or PFDG_03397 | -
L-Serine:glyoxylate aminotransferase | L-serine + glyoxylate <-> glycine + 3-hydroxypyruvate | intracellular | 2.6.1.45 | PFDG_00016 | -